Taurine and hypotaurine metabolism - Marinobacter sp. BSs20148
KEGG pathway mbs00430
Organism: Marinobacter sp. BSs20148 (Prokaryotes > Bacteria > other Gammaproteobacteria > Marinobacter)
Projected from a reference pathway through KEGG orthologs, so not all of it need apply to this organism.
Class: Metabolism > Metabolism of other amino acids

[Phosphate acetyltransferase-acetate kinase pathway, acetyl-CoA => acetate (module M00579, complete in this genome)]
1) Acetyl-CoA <=> Acetyl phosphate. Acetyl-CoA + Orthophosphate <=> CoA + Acetyl phosphate (R00230, EC 2.3.1.8). Catalysed by phosphate acetyltransferase: pta (MRBBS_1683).
2) Acetyl phosphate <=> Acetate. ATP + Acetate <=> ADP + Acetyl phosphate (R00315, EC 2.7.2.1). Catalysed by acetate kinase: ackA (MRBBS_1684).

[Further reactions]
  L-Cysteate => Taurine. L-Cysteate <=> Taurine + CO2 (R01682, EC 4.1.1.15). Catalysed by glutamate decarboxylase: MRBBS_3581.
  L-Glutamate => 2-Oxoglutarate. L-Glutamate + NAD+ + H2O <=> 2-Oxoglutarate + Ammonia + NADH + H+ (R00243, EC 1.4.1.2). Catalysed by glutamate dehydrogenase: gdhB (MRBBS_1048).
  Taurine => 5-L-Glutamyl-taurine. (5-L-Glutamyl)-peptide + Taurine <=> Peptide + 5-L-Glutamyl-taurine (R01687, EC 2.3.2.2). Catalysed by gamma-glutamyltranspeptidase / glutathione hydrolase: ggt (MRBBS_1517).
  L-Alanine <=> Pyruvate. L-Alanine + NAD+ + H2O <=> Pyruvate + Ammonia + NADH + H+ (R00396, EC 1.4.1.1). Catalysed by alanine dehydrogenase: ald (MRBBS_0303).
  3-Sulfino-L-alanine => Hypotaurine. 3-Sulfino-L-alanine <=> Hypotaurine + CO2 (R02466, EC 4.1.1.15). Catalysed by glutamate decarboxylase: MRBBS_3581.

[Modules complete in this genome]
  Phosphate acetyltransferase-acetate kinase pathway, acetyl-CoA => acetate (M00579)
